Glutathione metabolism in Roseburia sp. CAG:471 (metagenomic species pangenome msp_0733)
Subsystem of Gut microbiome atlas model msp_0733, a genome-scale metabolic model of Roseburia sp. CAG:471 (metagenomic species pangenome msp_0733). It holds 6 reactions.
The model file names no subsystems; reactions are grouped by the subsystem or pathway that their identifiers have in BiGG, VMH, KEGG or MetaCyc, so a group may be only a fragment of its pathway.

reaction | equation | compartment | EC | gene rule | PMID
rxn00198: Isocitrate:NADP+ oxidoreductase (decarboxylating) | NADP + Isocitrate → NADPH + CO2 + 2-Oxoglutarate | cytosol | 1.1.1.42 | - | -
rxn00350: glutathione hydralase (periplasmic) | H2O + GSH ⇌ L-Glutamate + Cys-Gly | cytosol | 2.3.2.2, 3.4.11.4 | - | -
rxn00650: membrane alanyl aminopeptidase | H2O + Cys-Gly ⇌ Glycine + L-Cysteine | cytosol | 3.4.11.2, 3.4.11.1, 3.4.11.23, 3.4.13.3 | - | -
rxn12049: S-adenosylmethioninamine:cadaverine 3-aminopropyltransferase | S-Adenosylmethioninamine + Cadaverine → H+ + 5-Methylthioadenosine + Aminopropylcadaverine | cytosol | 2.5.1.16 | - | -
rxn12053: 2'-deoxyribonucleoside-diphosphate:tryparedoxin-disulfide | H2O + 2'-Deoxyribonucleoside diphosphate + Tryparedoxin disulfide → 2 H+ + Ribonucleoside diphosphate + Tryparedoxin | cytosol | 1.17.4.1 | - | -
rxn12054: 2'-deoxyribonucleoside-diphosphate:trypanothione-disulfide | TSH + Ribonucleoside diphosphate → H2O + TSST + 2'-Deoxyribonucleoside diphosphate | cytosol | 1.17.4.1 | - | -